Cardiolipin Biosynthesis CL(a-13:0/i-14:0/a-17:0/22:0) (PW591599)

Organism: Bos taurus
Category: Metabolic
Propagated by homology from PW397823

Summary:
Cardiolipin (CL) is an important component of the inner mitochondrial membrane where it constitutes about 20% of the total lipid composition. It is essential for the optimal function of numerous enzymes that are involved in mitochondrial energy metabolism (Wikipedia). Cardiolipin biosynthesis occurs mainly in the mitochondria, but there also exists an alternative synthesis route for CDP-diacylglycerol that takes place in the endoplasmic reticulum. This second route may supplement this pathway. All membrane-localized enzymes are coloured dark green in the image. First, dihydroxyacetone phosphate (or glycerone phosphate) from glycolysis is used by the cytosolic enzyme glycerol-3-phosphate dehydrogenase [NAD(+)] to synthesize sn-glycerol 3-phosphate. Second, the mitochondrial outer membrane enzyme glycerol-3-phosphate acyltransferase esterifies an acyl-group to the sn-1 position of sn-glycerol 3-phosphate to form 1-acyl-sn-glycerol 3-phosphate (lysophosphatidic acid or LPA). Third, the enzyme 1-acyl-sn-glycerol-3-phosphate acyltransferase converts LPA into phosphatidic acid (PA or 1,2-diacyl-sn-glycerol 3-phosphate) by esterifying an acyl-group to the sn-2 position of the glycerol backbone. PA is then transferred to the inner mitochondrial membrane to continue cardiolipin synthesis. Fourth, magnesium-dependent phosphatidate cytidylyltransferase catalyzes the conversion of PA into CDP-diacylglycerol. Fifth, CDP-diacylglycerol--glycerol-3-phosphate 3-phosphatidyltransferase synthesizes phosphatidylglycerophosphate (PGP). Sixth, phosphatidylglycerophosphatase and protein-tyrosine phosphatase dephosphorylates PGP to form phosphatidylglycerol (PG). Last, cardiolipin synthase catalyzes the synthesis of cardiolipin by transferring a phosphatidyl group from a second CDP-diacylglycerol to PG. It requires a divalent metal cation cofactor.

Reactions among these elements:
1. Dihydroxyacetone phosphate + NADH => Glycerol 3-phosphate + NAD; catalyst: Glycerol-3-phosphate dehydrogenase [NAD(+)], cytoplasmic (GPD1)
2. Anteisotridecanoyl-CoA + Glycerol 3-phosphate => Coenzyme A + LysoPA(a-13:0/0:0); catalyst: Glycerol-3-phosphate acyltransferase
3. LysoPA(a-13:0/0:0) + Isotetradecanoyl-CoA => PA(a-13:0/i-14:0) + Coenzyme A; catalyst: 1-Acyl-sn-glycerol-3-phosphate acyltransferase epsilon
4. Cytidine triphosphate + PA(a-13:0/i-14:0) => Pyrophosphate + CDP-DG(a-13:0/i-14:0); catalyst: Phosphatidate cytidylyltransferase 2
5. CDP-DG(a-13:0/i-14:0) + Glycerol 3-phosphate => PGP(a-13:0/i-14:0) + Cytidine monophosphate; catalyst: CDP-diacylglycerol--glycerol-3-phosphate 3-phosphatidyltransferase, mitochondrial

Proteins:
Glycerol-3-phosphate dehydrogenase [NAD(+)], cytoplasmic (GPD1, Q5EA88); Glycerol-3-phosphate dehydrogenase [NAD(+)], cytoplasmic (GPD1, Q2HJE6); Phosphatidate cytidylyltransferase 2 (CDS2, A0JNC1); CDP-diacylglycerol--glycerol-3-phosphate 3-phosphatidyltransferase, mitochondrial (PGS1, Q2KJ28); Glycerol-3-phosphate acyltransferase; 1-Acyl-sn-glycerol-3-phosphate acyltransferase epsilon; Phosphatidylglycerophosphatase and protein-tyrosine phosphatase 1; Cardiolipin synthase

Genes in the diagram:
GPAM, AGPAT4, PTPMT1, CRLS1

Metabolites:
Anteisotridecanoyl-CoA; CDP-DG(a-13:0/i-14:0); Coenzyme A; Cytidine monophosphate; Cytidine triphosphate; Dihydroxyacetone phosphate; Glycerol 3-phosphate; Hydrogen Ion; Isotetradecanoyl-CoA; LysoPA(a-13:0/0:0); NAD; NADH; PA(a-13:0/i-14:0); PG(16:0/16:0); PGP(a-13:0/i-14:0); Phosphate; Pyrophosphate; Water